Peptidoglycan biosynthesis in Citrifermentans bemidjiense Bem
Subsystem of KBase model GCF_000020725.1, a genome-scale metabolic model of Citrifermentans bemidjiense Bem. It holds 7 reactions and 5 genes.
The model file names no subsystems; reactions are grouped by the subsystem or pathway that their identifiers have in BiGG, VMH, KEGG or MetaCyc, so a group may be only a fragment of its pathway.

- H2O + Bactoprenyl diphosphate => Phosphate + 2 H+ + Undecaprenylphosphate in the cytosol. Undecaprenyl-diphosphate phosphohydrolase (EC 3.6.1.27), encoded by GBEM_RS12785 and GBEM_RS18885.
- Undecaprenylphosphate + UDPMurAc(oyl-L-Ala-D-gamma-Glu-L-Lys-D-Ala-D-Ala) <=> UMP + MurAc(oyl-L-Ala-D-gamma-Glu-L-Lys-D-Ala-D-Ala)-diphospho- undecaprenol in the cytosol. UDPMurAc(oyl-L-Ala-D-gamma-Glu-L-Lys-D-Ala-D-Ala):undecaprenyl-phosphate phospho-N-acetylmuramoyl-pentapeptide-transferase (EC 2.7.8.13), encoded by GBEM_RS02410.
- Undecaprenylphosphate + UDP-N-acetylmuramoyl-L-alanyl-D-glutamyl-6-carboxy-L-lysyl-D-alanyl- D-alanine <=> UMP + Undecaprenyl-diphospho-N-acetylmuramoyl-L-alanyl-D-glutamyl-meso-2-6-diaminopimeloyl-D-alanyl-D-alanine in the cytosol. UDP-N-acetylmuramoyl-L-alanyl-gamma-D-glutamyl-meso-2,6-diaminopimeloyl-D-alanyl-D-alanine:undecaprenyl-phosphate phospho-N-acetylmuramoyl-pentapeptide-transferase (EC 2.7.8.13), encoded by GBEM_RS02410.
- UDP-N-acetylglucosamine + Undecaprenyl-diphospho-N-acetylmuramoyl-L-alanyl-D-glutamyl-meso-2-6-diaminopimeloyl-D-alanyl-D-alanine <=> UDP + Undecaprenyl-diphospho-N-acetylmuramoyl--N-acetylglucosamine-L-ala-D-glu-meso-2-6-diaminopimeloyl-D-ala-D-ala in the cytosol. UDP-N-acetyl-D-glucosamine:undecaprenyl-diphospho-N-acetylmuramoyl-L-alanyl-gamma-D-glutamyl-meso-2,6-diaminopimeloyl-D-alanyl-D-alanine 4-beta-N-acetylglucosaminlytransferase (EC 2.4.1.227), encoded by GBEM_RS02425.
- ATP + NH3 + Undecaprenyl-diphospho-N-acetylmuramoyl--N-acetylglucosamine-L-ala-D-glu-meso-2-6-diaminopimeloyl-D-ala-D-ala => ADP + Phosphate + H+ + Undecaprenyl-diphospho-N-acetylmuramoyl-(N-acetylglucosamine)-L-alanyl-D-glutaminyl-meso-2,6-diaminopimeloyl-D-alanyl-D-alanine in the cytosol. Undecaprenyl-diphospho-N-acetylmuramoyl-(N-acetylglucosamine)- (EC 6.3.1.2), encoded by GBEM_RS15370.
- UDP-N-acetylglucosamine + MurAc(oyl-L-Ala-D-gamma-Glu-L-Lys-D-Ala-D-Ala)-diphospho- undecaprenol <=> UDP + Undecaprenyl-diphospho-N-acetylmuramoyl-(N-acetylglucosamine)-L-alanyl-gamma-D-glutamyl-L-lysyl-D-alanyl-D-alanine in the cytosol. UDP-N-acetyl-D-glucosamine:N-acetyl-alpha-D-muramyl(oyl-L-Ala-gamma-D-Glu-L-Lys-D-Ala-D-Ala)-diphosphoundecaprenol 4-beta-N-acetylglucosaminlytransferase (EC 2.4.1.227), encoded by GBEM_RS02425.
- ATP + NH3 + Undecaprenyl-diphospho-N-acetylmuramoyl-(N-acetylglucosamine)-L-alanyl-gamma-D-glutamyl-L-lysyl-D-alanyl-D-alanine => ADP + Phosphate + H+ + Undecaprenyl-diphospho-N-acetylmuramoyl-(N-acetylglucosamine)-L-alanyl-D-isoglutaminyl-L-lysyl-D-alanyl-D-alanine in the cytosol. Undecaprenyl-diphospho-N-acetylmuramoyl-(N-acetylglucosamine)-L-alanyl-gamma-D-glutamyl-L-lysyl-D-alanyl-D-alanine:ammonia ligase (ADP-forming) (EC 6.3.5.-), encoded by GBEM_RS15370.